Cardiolipin Biosynthesis CL(8:0/8:0/13:0/a-15:0) (SMP0288397)

Organism: Homo sapiens
Category: Metabolite Pathway / Metabolic

Summary
Cardiolipin (CL) is an important component of the inner mitochondrial membrane where it constitutes about 20% of the total lipid composition. It is essential for the optimal function of numerous enzymes that are involved in mitochondrial energy metabolism (Wikipedia). Cardiolipin biosynthesis occurs mainly in the mitochondria, but there also exists an alternative synthesis route for CDP-diacylglycerol that takes place in the endoplasmic reticulum. This second route may supplement this pathway. All membrane-localized enzymes are coloured dark green in the image. First, dihydroxyacetone phosphate (or glycerone phosphate) from glycolysis is used by the cytosolic enzyme glycerol-3-phosphate dehydrogenase [NAD(+)] to synthesize sn-glycerol 3-phosphate. Second, the mitochondrial outer membrane enzyme glycerol-3-phosphate acyltransferase esterifies an acyl-group to the sn-1 position of sn-glycerol 3-phosphate to form 1-acyl-sn-glycerol 3-phosphate (lysophosphatidic acid or LPA). Third, the enzyme 1-acyl-sn-glycerol-3-phosphate acyltransferase converts LPA into phosphatidic acid (PA or 1,2-diacyl-sn-glycerol 3-phosphate) by esterifying an acyl-group to the sn-2 position of the glycerol backbone. PA is then transferred to the inner mitochondrial membrane to continue cardiolipin synthesis. Fourth, magnesium-dependent phosphatidate cytidylyltransferase catalyzes the conversion of PA into CDP-diacylglycerol. Fifth, CDP-diacylglycerol--glycerol-3-phosphate 3-phosphatidyltransferase synthesizes phosphatidylglycerophosphate (PGP). Sixth, phosphatidylglycerophosphatase and protein-tyrosine phosphatase dephosphorylates PGP to form phosphatidylglycerol (PG). Last, cardiolipin synthase catalyzes the synthesis of cardiolipin by transferring a phosphatidyl group from a second CDP-diacylglycerol to PG. It requires a divalent metal cation cofactor.

References
PMID 16678169, PMID 21173190, PMID 22409430, PMID 16460752, PMID 24549054, PMID 7772607, PMID 14702039, PMID 17974005